Cysteine and methionine metabolism in Bacillus subtilis subsp. subtilis str. 168
Subsystem of Bacillus_subtilis_subsp._subtilis_str._168_SEED_model (yw595/SEED), a genome-scale metabolic model of Bacillus subtilis subsp. subtilis str. 168. It holds 24 reactions and 25 genes.
The model file names no subsystems; reactions are grouped by the subsystem or pathway that their identifiers have in BiGG, VMH, KEGG or MetaCyc, so a group may be only a fragment of its pathway.

1. serine O-acetyltransferase, EC 2.3.1.30
   Acetyl-CoA + L-Serine -> CoA + O-Acetyl-L-serine  (cytosol)
   Genes: peg.93

2. O3-Acetyl-L-serine acetate-lyase (adding hydrogen sulfide), EC 2.5.1.65
   H2S + O-Acetyl-L-serine -> Acetate + H+ + L-Cysteine  (cytosol)
   Genes: (peg.3000) or (peg.73)

3. L-Cysteine L-homocysteine-lyase (deaminating), EC 4.4.1.1
   H2O + L-Cysteine -> NH3 + Pyruvate + H2S  (cytosol)
   Genes: peg.1189

4. 2,3-diketo-5-methylthiopentyl-1-phosphate enolase, EC 3.1.3.77
   H+ + 2-Hydroxy-3-keto-5-methylthiopentenyl-1-phosphate -> 2,3-diketo5-methylthio-1-phosphopentane  (cytosol)
   Genes: peg.1361

5. N-Formyl-L-methionine amidohydrolase, EC 3.5.1.31
   H2O + N-Formyl-L-methionine <-> Formate + L-Methionine  (cytosol)
   Genes: (peg.1574) or (peg.1458)

6. 1,2-dihydroxy-5-(methylthio)pent-1-en-3-one:oxygen oxidoreductase, EC 1.13.11.53
   O2 + 1,2-dihydroxy-3-keto-5-methylthiopentene <-> Formate + CO + 3-Methylthiopropionate  (cytosol)
   Genes: peg.1364

7. ATP:L-methione S-adenosyltransferase, EC 2.5.1.6
   H2O + ATP + L-Methionine -> Phosphate + PPi + S-Adenosyl-L-methionine  (cytosol)
   Genes: peg.3058

8. S-Adenosyl-L-methionine carboxy-lyase, EC 4.1.1.50
   S-Adenosyl-L-methionine + H+ -> CO2 + S-Adenosylmethioninamine  (cytosol)
   Genes: peg.2904

9. S-Adenosylmethioninamine:putrescine 3-aminopropyltransferase, EC 2.5.1.16
   Putrescine + S-Adenosylmethioninamine <-> H+ + 5-Methylthioadenosine + Spermidine  (cytosol)
   Genes: peg.3756

10. Methylthioadenosine methylthioribohydrolase, EC 3.2.2.9
   H2O + 5-Methylthioadenosine <-> Adenine + 5-Methylthio-D-ribose  (cytosol)
   Genes: peg.2730

11. S-Adenosyl-L-homocysteine homocysteinylribohydrolase, EC 3.2.2.9
   H2O + S-Adenosyl-homocysteine <-> Adenine + S-Ribosylhomocysteine  (cytosol)
   Genes: peg.2730

12. ATP:S5-methyl-5-thio-D-ribose 1-phosphotransferase, EC 2.7.1.100
   ATP + 5-Methylthio-D-ribose <-> ADP + methylthioribose-1-phosphate  (cytosol)
   Genes: peg.1358

13. 5-Methylthio-5-deoxy-D-ribose-1-phosphate ketol-isomerase, EC 5.3.1.23
   methylthioribose-1-phosphate <-> methylthioribulose-1-phosphate  (cytosol)
   Genes: peg.1357

14. S-Methyl-5-thio-D-ribulose-1-phosphate hydro-lyase, EC 4.2.1.109
   methylthioribulose-1-phosphate -> H2O + 2,3-diketo5-methylthio-1-phosphopentane  (cytosol)
   Genes: peg.1363

15. S-Adenosylmethioninamine:putrescine 3-aminopropyltransferase, EC 2.5.1.16
   Spermidine + S-Adenosylmethioninamine <-> H+ + 5-Methylthioadenosine + Spermine  (cytosol)
   Genes: peg.3756

16. S-Adenosyl-L-methionine:L-homocysteine S-methyltransferase, EC 2.1.1.10
   S-Adenosyl-L-methionine + Homocysteine -> S-Adenosyl-homocysteine + L-Methionine + H+  (cytosol)
   Genes: peg.242

17. S-Adenosyl-L-homocysteine hydrolase, EC 3.3.1.1
   H2O + S-Adenosyl-homocysteine <-> Homocysteine + Adenosine  (cytosol)
   Genes: GROWMATCH

18. 5-Methyltetrahydrofolate:L-homocysteine S-methyltransferase, EC 2.1.1.14
   Homocysteine + 5-Methyltetrahydrofolate <-> L-Methionine + Tetrahydrofolate  (cytosol)
   Genes: (peg.1320) or (peg.3900 and peg.3901)

19. L-methionine:oxidized-thioredoxin S-oxidoreductase, EC 1.8.4.13
   H2O + L-Methionine + trdox <-> L-Methionine S-oxide + trdrd  (cytosol)
   Genes: peg.2175

20. 2-keto-4-methylthiobutyrate transamination, EC 2.6.1.5
   L-Glutamate + 4-methylthio 2-oxobutyrate <-> 2-Oxoglutarate + L-Methionine  (cytosol)
   Genes: peg.1360

21. 2-hydroxy-3-keto-5-methylthiopentenyl-1-phosphate phophatase, EC 3.1.3.77
   H2O + 2-Hydroxy-3-keto-5-methylthiopentenyl-1-phosphate -> Phosphate + H+ + 1,2-dihydroxy-3-keto-5-methylthiopentene  (cytosol)
   Genes: peg.1362

22. 1,2-dihydroxy-5-(methylthio)pent-1-en-3-one:oxygen oxidoreductase, EC 1.13.11.54
   O2 + 1,2-dihydroxy-3-keto-5-methylthiopentene -> Formate + H+ + 4-methylthio 2-oxobutyrate  (cytosol)
   Genes: peg.1364

23. Succinyl-CoA:L-homoserine O-succinyltransferase, EC 2.3.1.46
   Succinyl-CoA + L-Homoserine -> CoA + O-Succinyl-L-homoserine  (cytosol)
   Genes: peg.2197

24. O-Succinyl-L-homoserine succinate-lyase (adding cysteine), EC 2.5.1.48
   H2O + O-Succinyl-L-homoserine -> NH3 + Succinate + H+ + 2-Oxobutyrate  (cytosol)
   Genes: peg.1188